Peptidoglycan biosynthesis in an organism or community that the file does not name
Subsystem of bin49.mdl (vicru93/Community-scale-metabolic-modelling-in-AD), a genome-scale metabolic model of an organism or community that the file does not name. It holds 8 reactions and 11 genes.
The model file names no subsystems; reactions are grouped by the subsystem or pathway that their identifiers have in BiGG, VMH, KEGG or MetaCyc, so a group may be only a fragment of its pathway.

1. UDP-N-acetylmuramoyl-L-alanyl-D-glutamyl-L-lysine:alanyl-D-alanine, EC 6.3.2.10
   ATP + Ala-Ala + UDP-N-acetylmuramoyl-L-alanyl-gamma-D-glutamyl-L-lysine → ADP + Phosphate + H+ + UDPMurAc(oyl-L-Ala-D-gamma-Glu-L-Lys-D-Ala-D-Ala)  (cytosol)
   Genes: bin49.fa_assembly.RAST.CDS.251 and bin49.fa_assembly.RAST.CDS.1868_mRNA and bin49.fa_assembly.RAST.CDS.1868

2. UDPMurAc(oyl-L-Ala-D-gamma-Glu-L-Lys-D-Ala-D-Ala):undecaprenyl-phosphate phospho-N-acetylmuramoyl-pentapeptide-transferase, EC 2.7.8.13
   Undecaprenylphosphate + UDPMurAc(oyl-L-Ala-D-gamma-Glu-L-Lys-D-Ala-D-Ala) ⇌ UMP + MurAc(oyl-L-Ala-D-gamma-Glu-L-Lys-D-Ala-D-Ala)-diphospho- undecaprenol  (cytosol)
   Genes: bin49.fa_assembly.RAST.CDS.1984_mRNA and bin49.fa_assembly.RAST.CDS.1984

3. UDP-N-acetylmuramoyl-L-alanyl-gamma-D-glutamyl-meso-2,6-diaminopimeloyl-D-alanyl-D-alanine:undecaprenyl-phosphate phospho-N-acetylmuramoyl-pentapeptide-transferase, EC 2.7.8.13
   Undecaprenylphosphate + UDP-N-acetylmuramoyl-L-alanyl-D-glutamyl-6-carboxy-L-lysyl-D-alanyl- D-alanine ⇌ UMP + Undecaprenyl-diphospho-N-acetylmuramoyl-L-alanyl-D-glutamyl-meso-2-6-diaminopimeloyl-D-alanyl-D-alanine  (cytosol)
   Genes: bin49.fa_assembly.RAST.CDS.1984_mRNA and bin49.fa_assembly.RAST.CDS.1984

4. UDP-N-acetyl-D-glucosamine:undecaprenyl-diphospho-N-acetylmuramoyl-L-alanyl-gamma-D-glutamyl-meso-2,6-diaminopimeloyl-D-alanyl-D-alanine 4-beta-N-acetylglucosaminlytransferase, EC 2.4.1.227
   UDP-N-acetylglucosamine + Undecaprenyl-diphospho-N-acetylmuramoyl-L-alanyl-D-glutamyl-meso-2-6-diaminopimeloyl-D-alanyl-D-alanine ⇌ UDP + Undecaprenyl-diphospho-N-acetylmuramoyl--N-acetylglucosamine-L-ala-D-glu-meso-2-6-diaminopimeloyl-D-ala-D-ala  (cytosol)
   Genes: bin49.fa_assembly.RAST.CDS.988_mRNA and bin49.fa_assembly.RAST.CDS.988

5. Undecaprenyl-diphospho-N-acetylmuramoyl-(N-acetylglucosamine)-, EC 6.3.1.2
   ATP + NH3 + Undecaprenyl-diphospho-N-acetylmuramoyl--N-acetylglucosamine-L-ala-D-glu-meso-2-6-diaminopimeloyl-D-ala-D-ala → ADP + Phosphate + H+ + Undecaprenyl-diphospho-N-acetylmuramoyl-(N-acetylglucosamine)-L-alanyl-D-glutaminyl-meso-2,6-diaminopimeloyl-D-alanyl-D-alanine  (cytosol)
   Genes: bin49.fa_assembly.RAST.CDS.709 and bin49.fa_assembly.RAST.CDS.709_mRNA

6. UDP-N-acetyl-D-glucosamine:N-acetyl-alpha-D-muramyl(oyl-L-Ala-gamma-D-Glu-L-Lys-D-Ala-D-Ala)-diphosphoundecaprenol 4-beta-N-acetylglucosaminlytransferase, EC 2.4.1.227
   UDP-N-acetylglucosamine + MurAc(oyl-L-Ala-D-gamma-Glu-L-Lys-D-Ala-D-Ala)-diphospho- undecaprenol ⇌ UDP + Undecaprenyl-diphospho-N-acetylmuramoyl-(N-acetylglucosamine)-L-alanyl-gamma-D-glutamyl-L-lysyl-D-alanyl-D-alanine  (cytosol)
   Genes: bin49.fa_assembly.RAST.CDS.988_mRNA and bin49.fa_assembly.RAST.CDS.988

7. Undecaprenyl-diphospho-N-acetylmuramoyl-(N-acetylglucosamine)-L-alanyl-gamma-D-glutamyl-L-lysyl-D-alanyl-D-alanine:ammonia ligase (ADP-forming), EC 6.3.5.-
   ATP + NH3 + Undecaprenyl-diphospho-N-acetylmuramoyl-(N-acetylglucosamine)-L-alanyl-gamma-D-glutamyl-L-lysyl-D-alanyl-D-alanine → ADP + Phosphate + H+ + Undecaprenyl-diphospho-N-acetylmuramoyl-(N-acetylglucosamine)-L-alanyl-D-isoglutaminyl-L-lysyl-D-alanyl-D-alanine  (cytosol)
   Genes: bin49.fa_assembly.RAST.CDS.709 and bin49.fa_assembly.RAST.CDS.709_mRNA

8. Undecaprenyl-diphosphate phosphohydrolase, EC 3.6.1.27
   H2O + Bactoprenyl diphosphate → Phosphate + 2 H+ + Undecaprenylphosphate  (cytosol)
   Genes: bin49.fa_assembly.RAST.CDS.852 and bin49.fa_assembly.RAST.CDS.852_mRNA

Genes: bin49.fa_assembly.RAST.CDS.988_mRNA, bin49.fa_assembly.RAST.CDS.988, bin49.fa_assembly.RAST.CDS.1984_mRNA, bin49.fa_assembly.RAST.CDS.1984, bin49.fa_assembly.RAST.CDS.709, bin49.fa_assembly.RAST.CDS.709_mRNA, bin49.fa_assembly.RAST.CDS.251, bin49.fa_assembly.RAST.CDS.1868_mRNA, bin49.fa_assembly.RAST.CDS.1868, bin49.fa_assembly.RAST.CDS.852, bin49.fa_assembly.RAST.CDS.852_mRNA